One subsystem of KG3 (YunliEricHsieh/IMIC), a genome-scale metabolic model of an organism or community that the file does not name: 11 reactions and 18 genes.
The model file names no subsystems; reactions are grouped by the subsystem or pathway that their identifiers have in BiGG, VMH, KEGG or MetaCyc, so a group may be only a fragment of its pathway.

- 2 Acetyl-CoA => CoA + Acetoacetyl-CoA in the cytosol. Acetyl-CoA:acetyl-CoA C-acetyltransferase (EC 2.3.1.9), encoded by (gene-HLX45_09640 and gene-HLX45_01425 and gene-HLX45_06480) or gene-HLX45_11805 or (gene-HLX45_09640 and gene-HLX45_01425).
- NAD + (S)-3-Hydroxybutyryl-CoA <=> NADH + H+ + Acetoacetyl-CoA in the cytosol. (S)-3-Hydroxybutanoyl-CoA:NAD+ oxidoreductase (EC 1.1.1.35, 1.1.1.211), encoded by gene-HLX45_01695 or (gene-HLX45_12285 and gene-HLX45_09630 and gene-HLX45_12980 and gene-HLX45_11790) or gene-HLX45_03510.
- (S)-3-Hydroxybutyryl-CoA => H2O + Crotonyl-CoA in the cytosol. (S)-3-Hydroxybutanoyl-CoA hydro-lyase (EC 4.2.1.55, 4.2.1.17, 4.2.1.-), encoded by gene-HLX45_12285 and gene-HLX45_09630 and gene-HLX45_12980 and gene-HLX45_11790.
- Crotonyl-CoA + FADH2 => FAD + H+ + Butyryl-CoA in the cytosol. Butanoyl-CoA:oxygen 2-oxidoreductase (EC 1.3.3.6, 1.3.99.2, 1.3.99.-, 1.3.8.1, 1.3.99.3), encoded by (gene-HLX45_06465 and gene-HLX45_06470) or (gene-HLX45_11755 and gene-HLX45_06710 and gene-HLX45_06690 and gene-HLX45_09635 and gene-HLX45_01430 and gene-HLX45_08855).
- FAD + H+ + Octanoyl-CoA <=> FADH2 + (2E)-Octenoyl-CoA in the cytosol. Octanoyl-CoA:oxygen 2-oxidoreductase (EC 1.3.99.-, 1.3.3.6, 1.3.99.3, 1.3.99.13), encoded by (gene-HLX45_06465 and gene-HLX45_06470) or (gene-HLX45_11755 and gene-HLX45_06690 and gene-HLX45_06710 and gene-HLX45_09635 and gene-HLX45_01430 and gene-HLX45_08855).
- FAD + H+ + Lauroyl-CoA <=> FADH2 + (2E)-Dodecenoyl-CoA in the cytosol. Lauroyl-CoA:(acceptor) 2,3-oxidoreductase (EC 1.3.99.-, 1.3.3.6, 1.3.99.3, 1.3.99.13), encoded by (gene-HLX45_06465 and gene-HLX45_06470) or (gene-HLX45_11755 and gene-HLX45_06710 and gene-HLX45_06690 and gene-HLX45_09635 and gene-HLX45_01430 and gene-HLX45_08855).
- FAD + H+ + Decanoyl-CoA <=> FADH2 + (2E)-Decenoyl-CoA in the cytosol. Decanoyl-CoA:(acceptor) 2,3-oxidoreductase (EC 1.3.99.-, 1.3.3.6, 1.3.99.3, 1.3.99.13), encoded by (gene-HLX45_06465 and gene-HLX45_06470) or (gene-HLX45_11755 and gene-HLX45_06710 and gene-HLX45_06690 and gene-HLX45_09635 and gene-HLX45_01430 and gene-HLX45_08855).
- FAD + H+ + Glutaryl-CoA => CO2 + Crotonyl-CoA + FADH2 in the cytosol. Glutaryl-CoA:(acceptor) 2,3-oxidoreductase (decarboxylating) (EC 1.3.99.7), encoded by gene-HLX45_11755 and gene-HLX45_06710 and gene-HLX45_06690 and gene-HLX45_09635 and gene-HLX45_01430 and gene-HLX45_08855.
- FAD + H+ + Myristoyl-CoA <=> FADH2 + (2E)-Tetradecenoyl-CoA in the cytosol. Tetradecanoyl-CoA:(acceptor) 2,3-oxidoreductase (EC 1.3.99.-, 1.3.3.6, 1.3.99.3, 1.3.99.13), encoded by gene-HLX45_11755 and gene-HLX45_06710 and gene-HLX45_06690 and gene-HLX45_09635 and gene-HLX45_01430 and gene-HLX45_08855.
- FAD + H+ + Palmitoyl-CoA <=> FADH2 + (2E)-Hexadecenoyl-CoA in the cytosol. Palmitoyl-CoA:oxygen 2-oxidoreductase (EC 1.3.3.6, 1.3.8.9, 1.3.99.-, 1.3.99.3, 1.3.99.13), encoded by (gene-HLX45_06465 and gene-HLX45_06470) or (gene-HLX45_11755 and gene-HLX45_06690 and gene-HLX45_06710 and gene-HLX45_09635 and gene-HLX45_01430 and gene-HLX45_08855).
- FAD + H+ + Hexanoyl-CoA <=> FADH2 + (2E)-Hexenoyl-CoA in the cytosol. Hexanoyl-CoA:(acceptor) 2,3-oxidoreductase (EC 1.3.3.6, 1.3.99.-, 1.3.8.1, 1.3.99.3, 1.3.99.13), encoded by (gene-HLX45_06465 and gene-HLX45_06470) or (gene-HLX45_11755 and gene-HLX45_06690 and gene-HLX45_06710 and gene-HLX45_09635 and gene-HLX45_01430 and gene-HLX45_08855).

Subsystem: Fatty Acid Degradation